One subsystem of Path2Models BMID000000141565, a genome-scale metabolic model of Treponema succinifaciens (strain ATCC 33096 / DSM 2489 / 6091): 70 reactions and 55 genes.
The model assigns no subsystems; reactions are grouped by the KEGG pathway of their KEGG reaction, so a group may be only a fragment of its pathway. Arrows are two-way because the pipeline did not curate directions.

1. ATP:UMP phosphotransferase, EC 2.7.4.14, 2.7.4.22, 2.7.4.25, 2.7.4.4
   UDP + ADP ⇌ ATP + UMP(2-)  (intracellular)
   Genes: pyrH or cmk or MetaCyc_GHSS_44_MONOMER or MetaCyc_GHSS_1308_MONOMER or MetaCyc_GHSS_1847_MONOMER or MetaCyc_GHSS_2330_MONOMER

2. UMP:diphosphate phospho-alpha-D-ribosyltransferase, EC 2.4.2.9
   uracil + 5-phosphoribosyl diphosphate ⇌ diphosphate(3-) + UMP(2-)  (intracellular)
   Genes: upp or MetaCyc_GHSS_469_MONOMER

3. Orotidine-5'-phosphate:diphosphate phospho-alpha-D-ribosyl-transferase, EC 2.4.2.10
   orotate + 5-phosphoribosyl diphosphate ⇌ diphosphate(3-) + orotidine 5'-phosphate(3-)  (intracellular)
   Genes: pyrE or MetaCyc_GHSS_49_MONOMER

4. orotidine-5'-phosphate carboxy-lyase (UMP-forming), EC 4.1.1.23
   H(+) + orotidine 5'-phosphate(3-) ⇌ CO(2) + UMP(2-)  (intracellular)
   Genes: pyrF or MetaCyc_GHSS_2568_MONOMER

5. ATP:uridine 5'-phosphotransferase, EC 2.7.1.48
   H(+) + ADP + UMP(2-) ⇌ uridine + ATP  (intracellular)
   Genes: TRESU_RS05735

6. UTP:uridine 5'-phosphotransferase, EC 2.7.1.48
   2 H(+) + UDP + UMP(2-) ⇌ UTP (3-) + uridine  (intracellular)
   Genes: TRESU_RS05735

7. GTP:uridine 5'-phosphotransferase, EC 2.7.1.48
   H(+) + uridine + GTP ⇌ H(+) + GDP(2-) + UMP(2-)  (intracellular)
   Genes: TRESU_RS05735

8. GTP:cytidine 5'-phosphotransferase, EC 2.7.1.-, 2.7.1.48
   H(+) + cytidine + GTP ⇌ H(+) + GDP(2-) + CMP  (intracellular)
   Genes: TRESU_RS05735

9. ITP:uridine 5'-phosphotransferase, EC 2.7.1.48
   2 H(+) + UMP(2-) + IDP ⇌ uridine + ITP(3-)  (intracellular)
   Genes: TRESU_RS05735

10. ITP:cytidine 5'-phosphotransferase, EC 2.7.1.48
   2 H(+) + CMP + IDP ⇌ cytidine + ITP(3-)  (intracellular)
   Genes: TRESU_RS05735

11. ATP:cytidine 5'-phosphotransferase, EC 2.7.1.-, 2.7.1.48, 2.7.1.76
   H(+) + CMP + ADP ⇌ ATP + cytidine  (intracellular)
   Genes: TRESU_RS05735

12. UTP:cytidine 5'-phosphotransferase, EC 2.7.1.48
   2 H(+) + UDP + CMP ⇌ UTP (3-) + cytidine  (intracellular)
   Genes: TRESU_RS05735

13. dATP:cytidine 5'-phosphotransferase, EC 2.7.1.48
   H(+) + CMP + dADP ⇌ dATP + cytidine  (intracellular)
   Genes: TRESU_RS05735

14. dGTP:cytidine 5'-phosphotransferase, EC 2.7.1.48
   2 H(+) + CMP + dGDP ⇌ cytidine + dGTP(3-)  (intracellular)
   Genes: TRESU_RS05735

15. dTTP:cytidine 5'-phosphotransferase, EC 2.7.1.48
   2 H(+) + dTDP + CMP ⇌ cytidine + dTTP(3-)  (intracellular)
   Genes: TRESU_RS05735

16. dCTP:cytidine 5'-phosphotransferase, EC 2.7.1.48
   2 H(+) + CMP + dCDP ⇌ cytidine + dCTP(3-)  (intracellular)
   Genes: TRESU_RS05735

17. dUTP:cytidine 5'-phosphotransferase, EC 2.7.1.48
   2 H(+) + CMP + dUDP ⇌ cytidine + dUTP(3-)  (intracellular)
   Genes: TRESU_RS05735

18. Cytidine-5'-monophosphate phosphohydrolase, EC 3.1.3.1, 3.1.3.2, 3.1.3.5
   H2O + CMP ⇌ cytidine + phosphate  (intracellular)
   Genes: surE

19. Cytidine aminohydrolase, EC 3.5.4.5
   H(+) + H2O + cytidine ⇌ NH4(+) + uridine  (intracellular)
   Genes: TRESU_RS00075 or MetaCyc_GHSS_14_MONOMER

20. UTP:ammonia ligase (ADP-forming), EC 6.3.4.2
   2 H(+) + CTP(3-) + ADP + phosphate ⇌ UTP (3-) + NH4(+) + ATP  (intracellular)
   Genes: TRESU_RS01085

21. dCMP aminohydrolase, EC 3.5.4.12, 3.5.4.14
   H(+) + H2O + dCMP(2-) ⇌ NH4(+) + dUMP  (intracellular)
   Genes: TRESU_RS07050

22. 5,10-methylenetetrahydrofolate,NADPH:dUMP C-methyltransferase, EC 2.1.1.148
   H(+) + (6R)-5,10-methylenetetrahydrofolate + dUMP + NADPH ⇌ dTMP + NADP(+) + (6S)-5,6,7,8-tetrahydrofolate  (intracellular)
   Genes: thyX or MetaCyc_GHSS_2365_MONOMER

23. ATP:dTMP phosphotransferase, EC 2.7.4.12, 2.7.4.9
   dTDP + ADP ⇌ dTMP + ATP  (intracellular)
   Genes: tmk or MetaCyc_GHSS_1882_MONOMER

24. Thymidylate 5'-phosphohydrolase, EC 3.1.3.35, 3.1.3.5
   H2O + dTMP ⇌ thymidine + phosphate  (intracellular)
   Genes: surE

25. thymidine:phosphate deoxy-alpha-D-ribosyltransferase, EC 2.4.2.2, 2.4.2.4
   thymidine + phosphate ⇌ thymine + 2-deoxy-alpha-D-ribose 1-phosphate(2-)  (intracellular)
   Genes: MetaCyc_GHSS_1102_MONOMER

26. deoxyuridine:orthophosphate 2-deoxy-D-ribosyltransferase, EC 2.4.2.1, 2.4.2.2, 2.4.2.23, 2.4.2.4
   2'-deoxyuridine + phosphate ⇌ uracil + 2-deoxy-alpha-D-ribose 1-phosphate(2-)  (intracellular)
   Genes: deoD

27. Cytosine aminohydrolase, EC 3.5.4.1
   H(+) + H2O + cytosine ⇌ NH4(+) + uracil  (intracellular)

28. Deoxycytidine aminohydrolase, EC 3.5.4.14, 3.5.4.5
   H(+) + H2O + 2'-deoxycytidine ⇌ NH4(+) + 2'-deoxyuridine  (intracellular)
   Genes: TRESU_RS00075

29. dCTP aminohydrolase, EC 3.5.4.13, 3.5.4.14
   H(+) + H2O + dCTP(3-) ⇌ NH4(+) + dUTP(3-)  (intracellular)
   Genes: MetaCyc_GHSS_2126_MONOMER

30. dUTP:uridine 5'-phosphotransferase, EC 2.7.1.48
   2 H(+) + dUDP + UMP(2-) ⇌ uridine + dUTP(3-)  (intracellular)
   Genes: TRESU_RS05735

31. 2'-Deoxyuridine 5'-triphosphate:oxydized-thioredoxin 2'-oxidoreductase, EC 1.17.4.2
   thioredoxin disulfide + H2O + dUTP(3-) ⇌ UTP (3-) + thioredoxin  (intracellular)
   Genes: nrdD

32. 2'-Deoxyuridine 5'-triphosphate:oxydized-thioredoxin 2'-oxidoreductase, EC 1.17.4.2
   thioredoxin + CTP(3-) ⇌ thioredoxin disulfide + H2O + dCTP(3-)  (intracellular)
   Genes: nrdD

33. dCTP:uridine 5'-phosphotransferase, EC 2.7.1.48
   2 H(+) + dCDP + UMP(2-) ⇌ uridine + dCTP(3-)  (intracellular)
   Genes: TRESU_RS05735

34. ATP:dCDP phosphotransferase, EC 2.7.4.6
   H(+) + ATP + dCDP ⇌ dCTP(3-) + ADP  (intracellular)
   Genes: ndk or MetaCyc_GHSS_413_MONOMER

35. Deoxycytidine triphosphate:DNA deoxynucleotidyltransferase (DNA-directed), EC 2.7.7.7
   diphosphate(3-) + DNA ⇌ dCTP(3-) + DNA  (intracellular)
   Genes: dnaN or dnaX or polA or dnaE or TRESU_RS06575 or TRESU_RS10490 or holA

36. deoxythymidine triphosphate:DNA deoxynucleotidyltransferase (DNA-directed), EC 2.7.7.7
   diphosphate(3-) + DNA ⇌ dTTP(3-) + DNA  (intracellular)
   Genes: dnaN or dnaX or polA or dnaE or TRESU_RS06575 or TRESU_RS10490 or holA

37. dTTP:uridine 5'-phosphotransferase, EC 2.7.1.48
   2 H(+) + dTDP + UMP(2-) ⇌ uridine + dTTP(3-)  (intracellular)
   Genes: TRESU_RS05735

38. ATP:dTDP phosphotransferase, EC 2.7.4.6
   H(+) + dTDP + ATP ⇌ dTTP(3-) + ADP  (intracellular)
   Genes: ndk or MetaCyc_GHSS_413_MONOMER

39. dATP:uridine 5'-phosphotransferase, EC 2.7.1.48
   H(+) + dADP + UMP(2-) ⇌ dATP + uridine  (intracellular)
   Genes: TRESU_RS05735

40. dGTP:uridine 5'-phosphotransferase, EC 2.7.1.48
   2 H(+) + dGDP + UMP(2-) ⇌ uridine + dGTP(3-)  (intracellular)
   Genes: TRESU_RS05735

41. Uridine 5'-monophosphate phosphohydrolase, EC 3.1.3.1, 3.1.3.2, 3.1.3.25, 3.1.3.31, 3.1.3.5, 3.1.4.16
   H2O + UMP(2-) ⇌ uridine + phosphate  (intracellular)
   Genes: surE

42. Uridine:phosphate alpha-D-ribosyltransferase, EC 2.4.2.2, 2.4.2.3
   uridine + phosphate ⇌ uracil + alpha-D-ribose 1-phosphate(2-)  (intracellular)
   Genes: MetaCyc_GHSS_1890_MONOMER

43. Cytidine:orthophosphate alpha-D-ribosyltransferase, EC 2.4.2.2
   cytidine + phosphate ⇌ alpha-D-ribose 1-phosphate(2-) + cytosine  (intracellular)
   Genes: TRESU_RS05495

44. Cytidine ribohydrolase, EC 3.2.2.1, 3.2.2.3, 3.2.2.8
   H2O + cytidine ⇌ beta-D-ribose + cytosine  (intracellular)
   Genes: TRESU_RS05495

45. 2'-Deoxycytidine diphosphate:oxidized-thioredoxin 2'-oxidoreductase, EC 1.17.4.1
   thioredoxin + CDP ⇌ thioredoxin disulfide + H2O + dCDP  (intracellular)

46. ATP:dCMP phosphotransferase, EC 2.7.4.14, 2.7.4.25, 2.7.4.-
   dCDP + ADP ⇌ dCMP(2-) + ATP  (intracellular)
   Genes: cmk or MetaCyc_GHSS_44_MONOMER or MetaCyc_GHSS_1308_MONOMER or MetaCyc_GHSS_1847_MONOMER

47. 2'-Deoxycytidine 5'-monophosphate phosphohydrolase, EC 3.1.3.-, 3.1.3.5
   H2O + dCMP(2-) ⇌ 2'-deoxycytidine + phosphate  (intracellular)
   Genes: surE

48. dCDP nucleotidohydrolase, EC 3.6.1.12, 3.6.1.15, 3.6.1.19, 3.6.1.6, 3.6.1.9
   H2O + dCDP ⇌ H(+) + dCMP(2-) + phosphate  (intracellular)
   Genes: cmk

49. 2'-Deoxyuridine 5'-diphosphate:oxidized-thioredoxin 2'-oxidoreductase, EC 1.17.4.1
   thioredoxin + UDP ⇌ thioredoxin disulfide + H2O + dUDP  (intracellular)

50. ATP:dUDP phosphotransferase, EC 2.7.4.6
   H(+) + ATP + dUDP ⇌ dUTP(3-) + ADP  (intracellular)
   Genes: ndk

51. dUTP nucleotidohydrolase, EC 3.6.1.19, 3.6.1.23
   H2O + dUTP(3-) ⇌ H(+) + diphosphate(3-) + dUMP  (intracellular)
   Genes: dut or rdgB or MetaCyc_GHSS_2126_MONOMER

52. ATP:dUMP phosphotransferase, EC 2.7.4.14, 2.7.4.22, 2.7.4.25, 2.7.4.4, 2.7.4.9, 2.7.4.-
   dUDP + ADP ⇌ dUMP + ATP  (intracellular)
   Genes: tmk

53. 5,10-Methylenetetrahydrofolate:dUMP C-methyltransferase, EC 2.1.1.45
   (6R)-5,10-methylenetetrahydrofolate + dUMP ⇌ dTMP + dihydrofolate(2-)  (intracellular)

54. ATP:thymidine 5'-phosphotransferase, EC 2.7.1.21
   H(+) + dTMP + ADP ⇌ ATP + thymidine  (intracellular)

55. UTP:RNA uridylyltransferase, EC 2.7.7.48, 2.7.7.52, 2.7.7.6
   diphosphate(3-) + A 3'-phosphopolynucleotide ⇌ UTP (3-) + A 3'-phosphopolynucleotide  (intracellular)
   Genes: TRESU_RS12425 or rpoC or rpoB

56. polyribonucleotide:phosphate uridylyltransferase, EC 2.7.7.8
   UDP + A 3'-phosphopolynucleotide ⇌ A 3'-phosphopolynucleotide + phosphate  (intracellular)
   Genes: pnp

57. CTP:RNA cytidylyltransferase (DNA-directed), EC 2.7.7.48, 2.7.7.6
   A 3'-phosphopolynucleotide + CTP(3-) ⇌ diphosphate(3-) + A 3'-phosphopolynucleotide  (intracellular)
   Genes: TRESU_RS12425 or rpoC or rpoB

58. polyribonucleotide:phosphate cytidylyltransferase, EC 2.7.7.8
   CDP + A 3'-phosphopolynucleotide ⇌ A 3'-phosphopolynucleotide + phosphate  (intracellular)
   Genes: pnp

59. Uridine triphosphate pyrophosphohydrolase, EC 3.1.3.31, 3.1.4.1, 3.6.1.19, 3.6.1.23, 3.6.1.8, 3.6.1.9
   H(+) + diphosphate(3-) + UMP(2-) ⇌ UTP (3-) + H2O  (intracellular)
   Genes: rdgB

60. ATP:UDP phosphotransferase, EC 2.7.4.6
   H(+) + UDP + ATP ⇌ UTP (3-) + ADP  (intracellular)
   Genes: ndk or MetaCyc_GHSS_413_MONOMER

61. UTP:L-glutamine amido-ligase (ADP-forming), EC 6.3.4.2
   2 H(+) + CTP(3-) + ADP + L-glutamate + phosphate ⇌ UTP (3-) + H2O + ATP + L-glutamine zwitterion  (intracellular)
   Genes: TRESU_RS01085 or MetaCyc_GHSS_211_MONOMER

62. hydrogen-carbonate:L-glutamine amido-ligase (ADP-forming, carbamate-phosphorylating), EC 6.3.5.5
   H2O + 2 ATP + L-glutamine zwitterion + bicarbonate ⇌ 2 H(+) + carbamoyl phosphate(2-) + 2 ADP + L-glutamate + phosphate  (intracellular)
   Genes: TRESU_RS00095 or carB or MetaCyc_GHSS_18_MONOMER

63. carbamoyl-phosphate:L-aspartate carbamoyltransferase, EC 2.1.3.2
   H(+) + N-carbamoyl-L-aspartate(2-) + phosphate ⇌ carbamoyl phosphate(2-) + L-aspartate(1-)  (intracellular)
   Genes: pyrB or TRESU_RS00410 or MetaCyc_GHSS_81_MONOMER or MetaCyc_GHSS_80_MONOMER

64. UTP phosphohydrolase, EC 3.1.3.31, 3.1.3.8, 3.6.1.15, 3.6.1.28, 3.6.1.3, 3.6.1.39, 3.6.1.5, 3.6.1.6, 3.6.1.9, 3.6.3.44, 3.6.4.1, 3.6.4.12, 3.6.4.13, 3.6.4.2, 3.6.4.8, 3.6.4.9
   H(+) + H(+) + UDP + phosphate ⇌ UTP (3-) + H2O  (intracellular)

65. (S)-dihydroorotate:NAD+ oxidoreductase, EC 1.3.1.14, 1.3.3.2, 1.3.99.11
   H(+) + NADH(2-) + orotate ⇌ (S)-dihydroorotate + NAD(+)  (intracellular)
   Genes: MetaCyc_GHSS_1354_MONOMER

66. (S)-dihydroorotate amidohydrolase, EC 3.5.2.3
   H2O + (S)-dihydroorotate ⇌ H(+) + N-carbamoyl-L-aspartate(2-)  (intracellular)
   Genes: TRESU_RS12690 or MetaCyc_GHSS_2540_MONOMER

67. (S)-dihydroorotate:fumarate oxidoreductase, EC 1.3.98.1
   orotate + succinate(2-) ⇌ (S)-dihydroorotate + fumarate(2-)  (intracellular)
   Genes: MetaCyc_GHSS_2569_MONOMER

68. ATP:CDP phosphotransferase, EC 2.7.4.3, 2.7.4.6
   H(+) + CDP + ATP ⇌ CTP(3-) + ADP  (intracellular)
   Genes: ndk or MetaCyc_GHSS_413_MONOMER

69. CTP phosphohydrolase, EC 3.1.3.2, 3.1.3.8, 3.1.4.16, 3.1.4.37, 3.6.1.15, 3.6.1.28, 3.6.1.3, 3.6.1.5, 3.6.1.6, 3.6.1.9, 3.6.3.44, 3.6.4.1, 3.6.4.12, 3.6.4.13, 3.6.4.2, 3.6.4.8, 3.6.4.9
   H2O + CTP(3-) ⇌ H(+) + CDP + phosphate  (intracellular)

70. ATP:CMP phosphotransferase, EC 2.7.4.14, 2.7.4.25, 2.7.4.3
   CDP + ADP ⇌ ATP + CMP  (intracellular)
   Genes: cmk or MetaCyc_GHSS_44_MONOMER or MetaCyc_GHSS_1308_MONOMER or MetaCyc_GHSS_1847_MONOMER

Genes: pyrH, cmk, MetaCyc_GHSS_44_MONOMER, MetaCyc_GHSS_1308_MONOMER, MetaCyc_GHSS_1847_MONOMER, MetaCyc_GHSS_2330_MONOMER, thyX, MetaCyc_GHSS_2365_MONOMER, TRESU_RS00095, carB, MetaCyc_GHSS_18_MONOMER, pyrB, TRESU_RS00410, MetaCyc_GHSS_81_MONOMER, MetaCyc_GHSS_80_MONOMER, TRESU_RS12690, MetaCyc_GHSS_2540_MONOMER, pyrE, MetaCyc_GHSS_49_MONOMER, pnp, TRESU_RS12425, rpoC, rpoB, ndk, MetaCyc_GHSS_413_MONOMER, TRESU_RS01085, MetaCyc_GHSS_211_MONOMER, upp, MetaCyc_GHSS_469_MONOMER, TRESU_RS05735, surE, TRESU_RS00075, MetaCyc_GHSS_14_MONOMER, TRESU_RS05495, nrdD, dnaN, dnaX, polA, dnaE, TRESU_RS06575, TRESU_RS10490, holA, TRESU_RS07050, dut, rdgB, MetaCyc_GHSS_2126_MONOMER, tmk, deoD, MetaCyc_GHSS_1882_MONOMER, pyrF, MetaCyc_GHSS_2568_MONOMER, MetaCyc_GHSS_1102_MONOMER, MetaCyc_GHSS_1354_MONOMER, MetaCyc_GHSS_2569_MONOMER, MetaCyc_GHSS_1890_MONOMER

Subsystem: Pyrimidine metabolism